Model Exported from COBRA Toolbox (emilpaulitz/PCM): MetaCyc:CMP phosphorylation
Organism: an organism or community that the file does not name
3 reactions and 1 gene.

1. ATP:CMP phosphotransferase (R00512), EC 2.7.4.14, 2.7.4.25
   Adenosine 5-triphosphate + Cytidine 5-monophosphate + 0.447505 prot_standard -> Adenosine 5-diphosphate + CDP  (chloroplast)
   Note: Imported from aragem model, gpr from Uniprot

2. ATP:CMP phosphotransferase (reversible) (R00512_REV), EC 2.7.4.14, 2.7.4.25
   Adenosine 5-diphosphate + CDP + 0.447505 prot_standard -> Adenosine 5-triphosphate + Cytidine 5-monophosphate  (chloroplast)
   Note: Imported from aragem model, gpr from Uniprot

3. ATP:CDP phosphotransferase (R00570), EC 2.7.4.6
   Adenosine 5-triphosphate + CDP + 0.00284732 prot_G01516 -> Adenosine 5-diphosphate + Cytidine triphosphate  (chloroplast)
   Genes: ATSus_1_5G61830